stachyose degradation in an organism or community that the file does not name
Subsystem of filtered-Reactions.tbl (DriesClose/Validation-PaRMMoSaHN), a genome-scale metabolic model of an organism or community that the file does not name. It holds 4 reactions and 4 genes.

1. UTP:alpha-D-glucose-1-phosphate uridylyltransferase, EC 2.7.7.64, 2.7.7.9
   UTP + Glucose-1-phosphate ⇌ PPi + UDP-glucose  (cytosol)
   Genes: BCPNCO_11530 or BCPNCO_11930

2. UDPglucose 4-epimerase, EC 5.1.3.2
   UDP-glucose ⇌ UDP-galactose  (cytosol)
   Genes: BCPNCO_07455 or BCPNCO_15130

3. UDP-N-acetyl-D-glucosamine 4-epimerase, EC 5.1.3.7
   UDP-N-acetylglucosamine ⇌ UDP-N-acetyl-D-galactosamine  (cytosol)
   Genes: BCPNCO_07455 or BCPNCO_15130

4. dTDPglucose 4-epimerase, EC 5.1.3.2
   dTDPglucose ⇌ dTDP-galactose  (cytosol)
   Genes: BCPNCO_07455 or BCPNCO_15130

Genes: BCPNCO_11530, BCPNCO_11930, BCPNCO_07455, BCPNCO_15130